Riboflavin metabolism in Chlamydia trachomatis serovar L2b (strain UCH-1/proctitis)
Subsystem of Path2Models BMID000000141995, a genome-scale metabolic model of Chlamydia trachomatis serovar L2b (strain UCH-1/proctitis). It holds 10 reactions and 10 genes.
The model assigns no subsystems; reactions are grouped by the KEGG pathway of their KEGG reaction, so a group may be only a fragment of its pathway. Arrows are two-way because the pipeline did not curate directions.

1. ATP:FMN adenylyltransferase (MNXR55426_i), EC 2.7.7.2
   H(+) + ATP + flavin mononucleotide <-> diphosphate(3-) + FAD  (intracellular)
   Genes: CTLon_0344 or MetaCyc_GJU4_97_MONOMER

2. GTP 7,8-8,9-dihydrolase (diphosphate-forming) (MNXR2835_i), EC 3.5.4.25
   3 H2O + GTP <-> 2 H(+) + diphosphate(3-) + formate + 2,5-diamino-4-hydroxy-6-(5-phosphonatoribosylamino)pyrimidine(3-)  (intracellular)
   Genes: CTLon_0100 or MetaCyc_GJU4_772_MONOMER

3. 2,5-Diamino-6-hydroxy-4-(5-phosphoribosylamino)-pyrimidine 2-aminohydrolase (MNXR1583_i), EC 3.5.4.26
   H(+) + H2O + 2,5-diamino-4-hydroxy-6-(5-phosphonatoribosylamino)pyrimidine(3-) <-> NH4(+) + 5-amino-6-(5-phospho-D-ribosylamino)uracil  (intracellular)
   Genes: CTLon_0099 or MetaCyc_GJU4_771_MONOMER

4. 5-amino-6-(5-phosphoribitylamino)uracil:NADP+ 1'-oxidoreductase (MNXR745_i), EC 1.1.1.193
   H(+) + 5-amino-6-(5-phospho-D-ribosylamino)uracil + NADPH <-> 5-amino-6-(5-phospho-D-ribitylamino)uracil + NADP(+)  (intracellular)
   Genes: CTLon_0099 or MetaCyc_GJU4_771_MONOMER

5. R07280 (MNXR4352_i), EC 3.1.3.-
   5-amino-6-(D-ribitylamino)uracil + phosphate <-> 5-amino-6-(5-phospho-D-ribitylamino)uracil + H2O  (intracellular)

6. D-ribulose 5-phosphate formate-lyase (L-3,4-dihydroxybutan-2-one 4-phosphate-forming) (MNXR55201_i), EC 4.1.99.12
   H(+) + 1-deoxy-L-glycero-tetrulose 4-phosphate + formate <-> D-ribulose 5-phosphate(2-)  (intracellular)
   Genes: CTLon_0100 or MetaCyc_GJU4_772_MONOMER

7. ATP:riboflavin 5'-phosphotransferase (MNXR55877_i), EC 2.7.1.26
   H(+) + flavin mononucleotide + ADP <-> riboflavin + ATP  (intracellular)
   Genes: CTLon_0344 or MetaCyc_GJU4_97_MONOMER

8. 6,7-Dimethyl-8-(1-D-ribityl)lumazine:6,7-dimethyl-8-(1-D-ribityl)lumazine 2,3-butanediyltransferase (MNXR4584_i), EC 2.5.1.9
   H(+) + riboflavin + 5-amino-6-(D-ribitylamino)uracil <-> H(+) + 2 6,7-dimethyl-8-(1-D-ribityl)lumazine  (intracellular)
   Genes: CTLon_0658 or MetaCyc_GJU4_427_MONOMER

9. 5-amino-6-(D-ribitylamino)uracil butanedionetransferase (MNXR55878_i), EC 2.5.1.78, 2.5.1.9
   H(+) + 6,7-dimethyl-8-(1-D-ribityl)lumazine + 2 H2O + phosphate <-> H(+) + 1-deoxy-L-glycero-tetrulose 4-phosphate + 5-amino-6-(D-ribitylamino)uracil  (intracellular)
   Genes: CTLon_0101 or MetaCyc_GJU4_773_MONOMER

10. CTP:riboflavin 5'-phosphotransferase (MNXR57281_i), EC 2.7.1.161
   H(+) + CDP + flavin mononucleotide <-> riboflavin + CTP(3-)  (intracellular)
   Genes: CTLon_0344

Genes: CTLon_0100, MetaCyc_GJU4_772_MONOMER, CTLon_0344, MetaCyc_GJU4_97_MONOMER, CTLon_0099, MetaCyc_GJU4_771_MONOMER, CTLon_0101, MetaCyc_GJU4_773_MONOMER, CTLon_0658, MetaCyc_GJU4_427_MONOMER